Alternate Carbon Metabolism in Campylobacter curvus 525 92
Subsystem of EMBL GEMs Campylobacter curvus 525 92, a genome-scale metabolic model of Campylobacter curvus 525 92. It holds 22 reactions and 19 genes.
The model file names no subsystems; reactions are grouped by the subsystem or pathway that their identifiers have in BiGG, VMH, KEGG or MetaCyc, so a group may be only a fragment of its pathway.

1. Arabinose-5-phosphate isomerase, EC 5.3.1.13
   D-Ribulose 5-phosphate <-> D-Arabinose 5-phosphate  (cytosol)
   Genes: WP_011991654.1

2. Alcohol dehydrogenase (methanol), EC 1.1.1.244
   Methanol + NAD+ <-> Formaldehyde + H+ + NADH  (cytosol)

3. Allantoate amidohydrolase, EC 3.5.3.9
   Allantoate + 2 H+ + 2 H2O -> CO2 + 2 Ammonium + (-)-Ureidoglycolate  (cytosol)

4. Butyraldehyde:ferredoxin oxidoreductase
   Butanal + H2O + Ferredoxin (oxidized form 4:2) <-> Butyrate (n-C4:0) + 3 H+ + Ferredoxin (reduced form 4:2)  (cytosol)

5. Pyruvate synthase
   2-Oxobutanoate + CoA + Ferredoxin (oxidized form 4:2) <-> CO2 + H+ + Propanoyl-CoA + Ferredoxin (reduced form 4:2)  (cytosol)

6. Phosphate acetyltransferase, EC 2.3.1.8
   Phosphate + Propanoyl-CoA -> CoA + Propanoyl phosphate  (cytosol)
   Genes: WP_011992267.1

7. Propionate kinase, EC 2.7.2.15
   ADP + Propanoyl phosphate <-> ATP + Propionate (n-C3:0)  (cytosol)
   Genes: WP_011992266.1

8. Acetate-CoA ligase (ADP-forming), EC 6.2.1.13
   ATP + CoA + Propionate (n-C3:0) -> ADP + Phosphate + Propanoyl-CoA  (cytosol)

9. 3,5-cyclic-nucleotide phosphodiesterase
   H2O + Cyclic diguanosine monophosphate -> H+ + 5-Phosphoguanylyl(3->5)guanosine  (cytosol)
   Genes: WP_009650656.1 or WP_011991849.1 or WP_011991986.1

10. Glycerol-3-phosphate dehydrogenase (NADP), EC 1.1.1.94
   Glycerol 3-phosphate + NADP+ <-> Dihydroxyacetone phosphate + H+ + NADPH  (cytosol)
   Genes: WP_011992355.1

11. Glucuronate isomerase (D-glucuronate), EC 5.3.1.12
   D-Glucuronate <-> D-Fructuronate  (cytosol)

12. Glucuronate 1-phosphate phosphatase (periplasm)
   D-Glucuronate 1-phosphate + H2O -> D-Glucuronate + Phosphate  (periplasm)

13. Ketoinositol reductase
   Myo-Inositol + NADP+ <-> H+ + NADPH + 2-Inosose  (cytosol)

14. 2-methylcitrate dehydratase, EC 4.2.1.79
   2-Methylcitrate -> Cis-2-Methylaconitate + H2O  (cytosol)

15. 2-methylisocitrate dehydratase, EC 4.2.1.99
   Cis-2-Methylaconitate + H2O <-> Methylisocitrate  (cytosol)
   Genes: WP_011992194.1

16. Phosphoglycolate phosphatase, EC 3.1.3.18
   2-Phosphoglycolate + H2O -> Glycolate + Phosphate  (cytosol)
   Genes: WP_009651119.1 or WP_011991813.1

17. Glycolate oxidase
   Glycolate + Ubiquinone-8 -> Glyoxylate + Ubiquinol-8  (cytosol)

18. Phosphoglucomutase, EC 5.4.2.5
   D-Glucose 1-phosphate <-> D-Glucose 6-phosphate  (cytosol)

19. Phosphomannomutase, EC 5.4.2.8
   D-Mannose 1-phosphate <-> D-Mannose 6-phosphate  (cytosol)
   Genes: WP_011992431.1

20. Mannose-6-phosphate isomerase, EC 5.3.1.8
   D-Mannose 6-phosphate <-> D-Fructose 6-phosphate  (cytosol)
   Genes: CCVT_RS05885 [WP_011992418_1] or WP_011992419.1

21. L(+)-tartrate dehydratase, EC 4.2.1.32
   L-tartrate -> H2O + Oxaloacetate  (cytosol)
   Genes: WP_009649336.1 and WP_011992644.1

22. UDPglucose 4-epimerase, EC 5.1.3.2
   UDPglucose <-> UDPgalactose  (cytosol)
   Genes: WP_009650907.1 or WP_009651049.1 or WP_011991639.1 or WP_011991915.1

Genes: WP_011991654.1, WP_009650656.1, WP_011991849.1, WP_011991986.1, WP_011992355.1, CCVT_RS05885, WP_011992419.1, WP_011992194.1, WP_009651119.1, WP_011991813.1, WP_011992431.1, WP_011992266.1, WP_011992267.1, WP_009649336.1, WP_011992644.1, WP_009650907.1, WP_009651049.1, WP_011991639.1, WP_011991915.1